One subsystem of ModelinRefCondition_pre3a (SystemsBioinformatics/cbmpy), a genome-scale metabolic model of an organism or community that the file does not name: 14 reactions.
The model file names no subsystems; reactions are grouped by the subsystem or pathway that their identifiers have in BiGG, VMH, KEGG or MetaCyc, so a group may be only a fragment of its pathway.

- Nicotinamide adenine dinucleotide + 3-Carboxy-2-hydroxy-4-methylpentanoate => H+ + Nicotinamide adenine dinucleotide - reduced + 3-Carboxy-4-methyl-2-oxopentanoate in the cytosol. 3-isopropylmalate dehydrogenase reversible (EC 1.1.1.85), no gene assigned.
- H+ + 3-Carboxy-4-methyl-2-oxopentanoate => CO2 + 4-Methyl-2-oxopentanoate in the cytosol. 2-Oxo-4-methyl-3-carboxypentanoate decarboxylation (EC 1.1.1.85), no gene assigned.
- L-Glutamate + 4-Methyl-2-oxopentanoate => 2-Oxoglutarate + L-Leucine in the cytosol. leucine transaminase (irreversible) (EC 2.6.1.42, 2.6.1.6, 2.6.1.67), no gene assigned.
- 2-Oxoglutarate + L-Valine <=> L-Glutamate + 3-Methyl-2-oxobutanoate in the cytosol. valine transaminase (EC 2.6.1.42, 2.6.1.6), no gene assigned.
- H2O + Acetyl-CoA + 3-Methyl-2-oxobutanoate => H+ + Coenzyme A + 3-Carboxy-3-hydroxy-4-methylpentanoate in the cytosol. 2-isopropylmalate synthase (EC 2.3.3.13), no gene assigned.
- H2O + 2-Isopropylmaleate <=> 3-Carboxy-3-hydroxy-4-methylpentanoate in the cytosol. 2-isopropylmalate hydratase (EC 4.2.1.33), no gene assigned.
- 2-Oxoglutarate + L-Leucine <=> L-Glutamate + 4-Methyl-2-oxopentanoate in the cytosol. leucine transaminase (EC 2.6.1.42, 2.6.1.6, 2.6.1.67), no gene assigned.
- 2-Oxoglutarate + L-Isoleucine <=> L-Glutamate + (S)-3-Methyl-2-oxopentanoate in the cytosol. isoleucine transaminase (EC 2.6.1.42), no gene assigned.
- (R)-2,3-Dihydroxy-3-methylpentanoate => H2O + (S)-3-Methyl-2-oxopentanoate in the cytosol. Dihydroxy-acid dehydratase (2,3-dihydroxy-3-methylpentanoate) (EC 4.2.1.9), no gene assigned.
- H+ + 2 Pyruvate => CO2 + (S)-2-Acetolactate in the cytosol. acetolactate synthase (EC 2.2.1.6), no gene assigned.
- L-Threonine => Ammonium + 2-Oxobutanoate in the cytosol. L-threonine deaminase (EC 4.3.1.19), no gene assigned.
- H+ + Pyruvate + 2-Oxobutanoate => CO2 + (S)-2-Aceto-2-hydroxybutanoate in the cytosol. 2-aceto-2-hydroxybutanoate synthase (EC 2.2.1.6), no gene assigned.
- 3-Carboxy-2-hydroxy-4-methylpentanoate <=> H2O + 2-Isopropylmaleate in the cytosol. 3-isopropylmalate dehydratase (EC 4.2.1.33), no gene assigned.
- (R)-2,3-Dihydroxy-3-methylbutanoate => H2O + 3-Methyl-2-oxobutanoate in the cytosol. dihydroxy-acid dehydratase (2,3-dihydroxy-3-methylbutanoate) (EC 4.2.1.9), no gene assigned.

Subsystem: Valine, leucine, and isoleucine metabolism